palmitate biosynthesis I (type I fatty acid synthase) in an organism or community that the file does not name
Subsystem of 380_genome (pavan-kumar-s/community_modelling), a genome-scale metabolic model of an organism or community that the file does not name. It holds 40 reactions and 9 genes.

1. Butyryl-[acyl-carrier protein]:malonyl-CoA C-acyltransferase(decarboxylating, oxoacyl- and enoyl-reducing) (rxn05322_c0), EC 1.3.1.9
   H+ + NADH + But-2-enoyl-[acyl-carrier protein] => NAD + Butyryl-ACP  (cytosol)
   Genes: NODE_2_308387_309877 or NODE_2_112992_112093 or NODE_6_221038_221961

2. butyryl-[acyl-carrier protein]:malonyl-[acyl-carrier-protein] C-acyltransferase (decarboxylating) (rxn05346_c0), EC 2.3.1.179, 2.3.1.41
   H+ + Butyryl-ACP + Malonyl-acyl-carrierprotein- => CO2 + 3-Oxohexanoyl-[acp] + ACP  (cytosol)
   Genes: NODE_2_308387_309877 or NODE_2_112992_112093 or NODE_6_223639_224862 or NODE_6_219648_220580

3. (3R)-3-Hydroxyhexanoyl-[acyl-carrier-protein]:NADP+ oxidoreductase (rxn05337_c0), EC 2.3.1.86
   NADP + D-3-Hydroxyhexanoyl-[acp] <=> H+ + NADPH + 3-Oxohexanoyl-[acp]  (cytosol)
   Genes: NODE_2_308387_309877 or NODE_2_112992_112093

4. acetyl-CoA:[acyl-carrier-protein] S-acetyltransferase (rxn05349_c0), EC 2.3.1.38
   Acetyl-CoA + ACP <=> CoA + Acetyl-ACP  (cytosol)
   Genes: (NODE_2_308387_309877 or NODE_2_112992_112093 or NODE_6_219639_220598) and NODE_7_270458_276478

5. Acyl-[acyl-carrier-protein]:malonyl-[acyl-carrier-protein] C-acyltransferase (decarboxylating) (rxn05347_c0), EC 2.3.1.179, 2.3.1.41
   H+ + Malonyl-acyl-carrierprotein- + Acetyl-ACP => CO2 + Acetoacetyl-ACP + ACP  (cytosol)
   Genes: NODE_2_308387_309877 or NODE_2_112992_112093 or NODE_6_223639_224862 or NODE_6_219648_220580

6. (3R)-3-Hydroxybutanoyl-[acyl-carrier protein]:NADP+ oxidoreductase (rxn05339_c0), EC 2.3.1.86
   NADP + (R)-3-Hydroxybutanoyl-[acyl-carrier protein] <=> H+ + NADPH + Acetoacetyl-ACP  (cytosol)
   Genes: NODE_2_308387_309877 or NODE_2_112992_112093

7. Malonyl-CoA:[acyl-carrier-protein] S-malonyltransferase (rxn05465_c0), EC 2.3.1.39
   Malonyl-CoA + ACP => CoA + Malonyl-acyl-carrierprotein-  (cytosol)
   Genes: NODE_2_308387_309877 or NODE_2_112992_112093 or NODE_6_221969_222883

8. Octanoyl-[acyl-carrier protein]:malonyl-[acyl-carrier-protein] C-acyltransferase (decarboxylating) (rxn05343_c0), EC 2.3.1.179, 2.3.1.41
   H+ + Octanoyl-ACP + Malonyl-acyl-carrierprotein- => CO2 + 3-oxodecanoyl-acp + ACP  (cytosol)
   Genes: NODE_2_308387_309877 or NODE_2_112992_112093 or NODE_6_223639_224862 or NODE_6_219648_220580

9. (3R)-3-Hydroxydecanoyl-[acyl-carrier-protein]:NADP+ oxidoreductase (rxn05338_c0), EC 2.3.1.86
   H+ + NADPH + 3-oxodecanoyl-acp => NADP + (R)-3-Hydroxydecanoyl-[acyl-carrier protein]  (cytosol)
   Genes: NODE_2_308387_309877 or NODE_2_112992_112093

10. (3R)-3-Hydroxybutanoyl-[acyl-carrier-protein] hydro-lyase (rxn05333_c0), EC 2.3.1.86
   (R)-3-Hydroxydecanoyl-[acyl-carrier protein] <=> H2O + (2E)-Decenoyl-[acp]  (cytosol)
   Genes: NODE_2_308387_309877 or NODE_2_112992_112093

11. Decanoyl-[acyl-carrier protein]:malonyl-CoA C-acyltransferase(decarboxylating, oxoacyl- and enoyl-reducing) (rxn05327_c0), EC 1.3.1.9
   H+ + NADH + (2E)-Decenoyl-[acp] => NAD + Decanoyl-ACP  (cytosol)
   Genes: NODE_2_308387_309877 or NODE_2_112992_112093 or NODE_6_221038_221961

12. Decanoyl-[acyl-carrier protein]:malonyl-[acyl-carrier-protein] C-acyltransferase (decarboxylating) (rxn05348_c0), EC 2.3.1.179, 2.3.1.41
   H+ + Decanoyl-ACP + Malonyl-acyl-carrierprotein- => CO2 + 3-oxododecanoyl-acp + ACP  (cytosol)
   Genes: NODE_2_308387_309877 or NODE_2_112992_112093 or NODE_6_223639_224862 or NODE_6_219648_220580

13. (3R)-3-Hydroxydodecanoyl-[acyl-carrier-protein]:NADP+ oxidoreductase (rxn05340_c0), EC 2.3.1.86
   NADP + D-3-Hydroxydodecanoyl-[acp] <=> H+ + NADPH + 3-oxododecanoyl-acp  (cytosol)
   Genes: NODE_2_308387_309877 or NODE_2_112992_112093

14. fatty-acyl-ACP hydrolase (rxn08433_c0), EC 3.1.2.14
   H2O + Decanoyl-ACP => H+ + ACP + Decanoate  (cytosol)

15. Decanoyl-[acyl-carrier protein]:malonyl-CoA C-acyltransferase(decarboxylating, oxoacyl- and enoyl-reducing and thioester-hydrolysing) (rxn05356_c0), EC 2.3.1.86, 2.3.1.85
   H+ + NADPH + (2E)-Decenoyl-[acp] => NADP + Decanoyl-ACP  (cytosol)
   Genes: NODE_2_112992_112093

16. Tetradecanoyl-[acyl-carrier protein]:malonyl-[acyl-carrier-protein] C-acyltransferase (decarboxylating) (rxn05344_c0), EC 2.3.1.179, 2.3.1.41
   H+ + Myristoyl-ACP + Malonyl-acyl-carrierprotein- => CO2 + 3-oxohexadecanoyl-acp + ACP  (cytosol)
   Genes: NODE_2_308387_309877 or NODE_2_112992_112093 or NODE_6_223639_224862 or NODE_6_219648_220580

17. (3R)-3-Hydroxypalmitoyl-[acyl-carrier-protein]:NADP+ oxidoreductase (rxn05336_c0), EC 2.3.1.86
   NADP + R-3-hydroxypalmitoyl-acyl-carrierprotein- <=> H+ + NADPH + 3-oxohexadecanoyl-acp  (cytosol)
   Genes: NODE_2_308387_309877 or NODE_2_112992_112093

18. dodecanoyl-[acyl-carrier-protein]:malonyl-[acyl-carrier-protein] C-acyltransferase (decarboxylating) (rxn05345_c0), EC 2.3.1.179, 2.3.1.41
   H+ + Dodecanoyl-ACP + Malonyl-acyl-carrierprotein- => CO2 + 3-oxotetradecanoyl-acp + ACP  (cytosol)
   Genes: NODE_2_308387_309877 or NODE_2_112992_112093 or NODE_6_223639_224862 or NODE_6_219648_220580

19. (3R)-3-Hydroxytetradecanoyl-[acyl-carrier-protein]:NADP+ oxidoreductase (rxn05342_c0), EC 2.3.1.86
   NADP + HMA <=> H+ + NADPH + 3-oxotetradecanoyl-acp  (cytosol)
   Genes: NODE_2_308387_309877 or NODE_2_112992_112093

20. hexanoyl-[acyl-carrier protein]:malonyl-[acyl-carrier-protein] C-acyltransferase (decarboxylating) (rxn05350_c0), EC 2.3.1.179, 2.3.1.41
   H+ + Hexanoyl-ACP + Malonyl-acyl-carrierprotein- => CO2 + 3-oxooctanoyl-acp + ACP  (cytosol)
   Genes: NODE_2_308387_309877 or NODE_2_112992_112093 or NODE_6_223639_224862 or NODE_6_219648_220580

21. (3R)-3-Hydroxyoctanoyl-[acyl-carrier-protein]:NADP+ oxidoreductase (rxn05341_c0), EC 2.3.1.86
   NADP + (R)-3-Hydroxyoctanoyl-[acyl-carrier protein] <=> H+ + NADPH + 3-oxooctanoyl-acp  (cytosol)
   Genes: NODE_2_308387_309877 or NODE_2_112992_112093

22. Dodecanoyl-[acyl-carrier protein]:malonyl-CoA C-acyltransferase(decarboxylating, oxoacyl- and enoyl-reducing) (rxn05324_c0), EC 1.3.1.9
   H+ + NADH + (2E)-Dodecenoyl-[acp] => NAD + Dodecanoyl-ACP  (cytosol)
   Genes: NODE_2_308387_309877 or NODE_2_112992_112093 or NODE_6_221038_221961

23. Dodecanoyl-[acyl-carrier-protein] hydrolase (rxn06556_c0), EC 3.1.2.21
   H2O + Dodecanoyl-ACP => H+ + ACP + ddca  (cytosol)
   Genes: NODE_6_188037_190307

24. (3R)-3-Hydroxybutanoyl-[acyl-carrier-protein] hydro-lyase (rxn05330_c0), EC 2.3.1.86
   D-3-Hydroxyhexanoyl-[acp] <=> H2O + (2E)-Hexenoyl-[acp]  (cytosol)
   Genes: NODE_2_308387_309877 or NODE_2_112992_112093

25. Hexanoyl-[acyl-carrier protein]:malonyl-CoA C-acyltransferase(decarboxylating, oxoacyl- and enoyl-reducing) (rxn05326_c0), EC 1.3.1.9
   H+ + NADH + (2E)-Hexenoyl-[acp] => NAD + Hexanoyl-ACP  (cytosol)
   Genes: NODE_2_308387_309877 or NODE_2_112992_112093 or NODE_6_221038_221961

26. Hexanoyl-[acyl-carrier protein]:oxoacyl- and enoyl-reducing and thioester-hydrolysing) (rxn05357_c0), EC 2.3.1.86, 2.3.1.85
   H+ + NADPH + (2E)-Hexenoyl-[acp] => NADP + Hexanoyl-ACP  (cytosol)
   Genes: NODE_2_112992_112093

27. (3R)-3-Hydroxypalmitoyl-[acyl-carrier-protein] hydro-lyase (rxn05332_c0), EC 2.3.1.86
   R-3-hydroxypalmitoyl-acyl-carrierprotein- <=> H2O + (2E)-Hexadecenoyl-[acp]  (cytosol)
   Genes: NODE_2_308387_309877 or NODE_2_112992_112093

28. Hexadecanoyl-[acyl-carrier protein]:malonyl-CoA C-acyltransferase(decarboxylating, oxoacyl- and enoyl-reducing) (rxn05328_c0), EC 1.3.1.9
   H+ + NADH + (2E)-Hexadecenoyl-[acp] => NAD + hexadecanoyl-acp  (cytosol)
   Genes: NODE_2_308387_309877 or NODE_2_112992_112093 or NODE_6_221038_221961

29. Hexadecanoyl-[acyl-carrier protein:malonyl-CoA C-acyltransferase(decarboxylating, oxoacyl- and enoyl-reducing and thioester-hydrolysing) (rxn05354_c0), EC 2.3.1.86, 2.3.1.85
   H+ + NADPH + (2E)-Hexadecenoyl-[acp] => NADP + hexadecanoyl-acp  (cytosol)
   Genes: NODE_2_112992_112093

30. (3R)-3-Hydroxybutanoyl-[acyl-carrier-protein] hydro-lyase (rxn05334_c0), EC 2.3.1.86
   (R)-3-Hydroxyoctanoyl-[acyl-carrier protein] => H2O + (2E)-Octenoyl-[acp]  (cytosol)
   Genes: NODE_2_308387_309877 or NODE_2_112992_112093

31. Octanoyl-[acyl-carrier protein]:malonyl-CoA C-acyltransferase(decarboxylating, oxoacyl- and enoyl-reducing) (rxn05325_c0), EC 1.3.1.9
   H+ + NADH + (2E)-Octenoyl-[acp] => NAD + Octanoyl-ACP  (cytosol)
   Genes: NODE_2_308387_309877 or NODE_2_112992_112093 or NODE_6_221038_221961

32. fatty-acyl-ACP hydrolase (rxn08438_c0), EC 3.1.2.14
   H2O + Octanoyl-ACP => H+ + ACP + octanoate  (cytosol)

33. Octanoyl-[acyl-carrier protein]:malonyl-CoA C-acyltransferase(decarboxylating, oxoacyl- and enoyl-reducing and thioester-hydrolysing) (rxn05352_c0), EC 2.3.1.86, 2.3.1.85
   H+ + NADPH + (2E)-Octenoyl-[acp] => NADP + Octanoyl-ACP  (cytosol)
   Genes: NODE_2_112992_112093

34. (3R)-3-Hydroxypalmitoyl-[acyl-carrier-protein] hydro-lyase (rxn05335_c0), EC 2.3.1.86
   HMA <=> H2O + (2E)-Tetradecenoyl-[acp]  (cytosol)
   Genes: NODE_2_308387_309877 or NODE_2_112992_112093

35. Tetradecanoyl-[acyl-carrier protein]:malonyl-CoA C-acyltransferase(decarboxylating, oxoacyl- and enoyl-reducing) (rxn05323_c0), EC 1.3.1.9
   H+ + NADH + (2E)-Tetradecenoyl-[acp] => NAD + Myristoyl-ACP  (cytosol)
   Genes: NODE_2_308387_309877 or NODE_2_112992_112093 or NODE_6_221038_221961

36. fatty-acyl-ACP hydrolase (rxn08434_c0), EC 3.1.2.14
   H2O + Myristoyl-ACP => H+ + ACP + Myristic acid  (cytosol)

37. Tetradecanoyl-[acyl-carrier protein]:malonyl-CoA C-acyltransferase(decarboxylating, oxoacyl- and enoyl-reducing and thioester-hydrolysing) (rxn05351_c0), EC 2.3.1.86, 2.3.1.85
   H+ + NADPH + (2E)-Tetradecenoyl-[acp] => NADP + Myristoyl-ACP  (cytosol)
   Genes: NODE_2_112992_112093

38. Dodecanoyl-[acyl-carrier protein]: malonyl-CoA C-acyltransferase(decarboxylating, oxoacyl- and enoyl-reducing and thioester-hydrolysing) (rxn05355_c0), EC 2.3.1.86, 2.3.1.85
   H+ + NADPH + (2E)-Dodecenoyl-[acp] => NADP + Dodecanoyl-ACP  (cytosol)
   Genes: NODE_2_112992_112093

39. fatty-acyl-ACP hydrolase (rxn09456_c0), EC 3.1.2.14
   H2O + Octadecanoyl-ACP => H+ + ACP + ocdca  (cytosol)

40. RXN-9548 (rxn34724_c0), EC 3.1.2.14
   H2O + Stearoyl-[acyl-carrier protein] => H+ + ACP + ocdca  (cytosol)